One subsystem of Path2Models BMID000000141745, a genome-scale metabolic model of Microcystis aeruginosa (strain NIES-843): 4 reactions and 3 genes.
The model assigns no subsystems; reactions are grouped by the KEGG pathway of their KEGG reaction, so a group may be only a fragment of its pathway. Arrows are two-way because the pipeline did not curate directions.

- 4-methylthio-2-oxobutanoate + an L-amino acid ⇌ a 2-oxocarboxylate + L-methionine zwitterion in the intracellular. L-methionine:2-oxo-acid aminotransferase (EC 2.6.1.-, 2.6.1.88), encoded by MetaCyc_GHO8_3564_MONOMER. KEGG R08618.
- 3-methyl-2-oxobutanoate + L-glutamate ⇌ L-valine zwitterion + 2-oxoglutarate in the intracellular. L-Valine:2-oxoglutarate aminotransferase (EC 2.6.1.42, 2.6.1.6), encoded by MAE_39110 or MetaCyc_GHO8_3939_MONOMER. KEGG R01214.
- 2-oxoglutarate + L-isoleucine zwitterion ⇌ (S)-3-methyl-2-oxovalerate + L-glutamate in the intracellular. L-Isoleucine:2-oxoglutarate aminotransferase (EC 2.6.1.42, 2.6.1.67), encoded by MAE_39110 or MetaCyc_GHO8_3939_MONOMER. KEGG R02199.
- 4-methyl-2-oxopentanoate + L-glutamate ⇌ L-leucine zwitterion + 2-oxoglutarate in the intracellular. L-Leucine:2-oxoglutarate aminotransferase (EC 2.6.1.42, 2.6.1.6, 2.6.1.67), encoded by MAE_39110 or MetaCyc_GHO8_3939_MONOMER. KEGG R01090.

Genes: MAE_39110, MetaCyc_GHO8_3939_MONOMER, MetaCyc_GHO8_3564_MONOMER

Subsystem: Glucosinolate biosynthesis